EMBL GEMs Shuttleworthia satelles DSM 14600: 4 hydroxyphenylacetate catabolism
Organism: Shuttleworthia satelles DSM 14600
6 reactions and 1 gene.
The model file names no subsystems; reactions are grouped by the subsystem or pathway that their identifiers have in BiGG, VMH, KEGG or MetaCyc, so a group may be only a fragment of its pathway.

- H2O + 2-Hydroxyhepta-2-4-dienedioate -> 4-Hydroxy-2-ketopimelate in the cytosol. 2hh24dd hydratase, no gene assigned.
- 4-Hydroxy-2-ketopimelate -> Pyruvate + Succinic semialdehyde in the cytosol. 4h2kpi Lyase (EC 4.1.2.52), no gene assigned.
- FADH2 + O2 + 4-Hydroxyphenylacetate -> FAD + H2O + 3-4-Dihydroxyphenylacetate in the cytosol. 4 hydroxyphenylacetate 3 monooxygenase FADH2 (EC 1.14.14.9), no gene assigned.
- O2 + 3-4-Dihydroxyphenylacetate -> H+ + 2-Hydroxy-5-carboxymethylmuconate-Semialdehyde in the cytosol. 3 4 dihydroxyphenylacetate 2 3 dioxygenase (EC 1.13.11.15), no gene assigned.
- H2O + NAD+ + 2-Hydroxy-5-carboxymethylmuconate-Semialdehyde -> 2 H+ + NADH + 5-Carboxymethyl-2-hydroxymuconate in the cytosol. 4 carboxy 2 hydroxymuconate 6 semialdehyde dehydrogenase (EC 1.2.1.60), encoded by WP_045001000.1.
- 5-Carboxymethyl-2-hydroxymuconate -> 5-Carboxy-2-oxohept-3-enedioate in the cytosol. 5 carboxymethyl 2 hydroxymuconate delta isomerase (EC 5.3.3.10), no gene assigned.